One subsystem of Clostridium_bartlettii (ChildrenGutMicrobialGEMs), a genome-scale metabolic model of Intestinibacter bartlettii: 16 reactions.

1. (3R)-3-Hydroxyoctanoyl-[acyl-carrier-protein]:NADP+ oxidoreductase, EC 1.1.1.100
   NADP + (R)-3-Hydroxyoctanoyl-[acyl-carrier protein] <-> H+ + NADPH + 3-oxooctanoyl-acp  (cyrosol)

2. (3R)-3-Hydroxytetradecanoyl-[acyl-carrier-protein]:NADP+, EC 1.1.1.100
   NADP + HMA <-> H+ + NADPH + 3-oxotetradecanoyl-acp  (cyrosol)

3. (3R)-3-Hydroxyhexanoyl-[acyl-carrier-protein]:NADP+ oxidoreductase, EC 1.1.1.100
   NADP + D-3-Hydroxyhexanoyl-[acp] <-> H+ + NADPH + 3-Oxohexanoyl-[acp]  (cyrosol)

4. (3R)-3-Hydroxydodecanoyl-[acyl-carrier-protein]:NADP+ oxidoreductase, EC 1.1.1.100
   NADP + D-3-Hydroxydodecanoyl-[acp] <-> H+ + NADPH + 3-oxododecanoyl-acp  (cyrosol)

5. (3R)-3-Hydroxypalmitoyl-[acyl-carrier-protein]:NADP+ oxidoreductase, EC 1.1.1.100
   NADP + R-3-hydroxypalmitoyl-acyl-carrierprotein- <-> H+ + NADPH + 3-oxohexadecanoyl-acp  (cyrosol)

6. (3R)-3-Hydroxybutanoyl-[acyl-carrier protein]:NADP+ oxidoreductase, EC 1.1.1.100
   NADP + (R)-3-Hydroxybutanoyl-[acyl-carrier protein] <-> H+ + NADPH + Acetoacetyl-ACP  (cyrosol)

7. (3R)-3-Hydroxydecanoyl-[acyl-carrier-protein]:NADP+ oxidoreductase, EC 1.1.1.100
   NADP + (R)-3-Hydroxydecanoyl-[acyl-carrier protein] <-> H+ + NADPH + 3-oxodecanoyl-acp  (cyrosol)

8. butyryl-[acyl-carrier protein]:malonyl-[acyl-carrier-protein], EC 2.3.1.179
   H+ + Malonyl-acyl-carrierprotein- + Butyryl-ACP -> CO2 + ACP + 3-Oxohexanoyl-[acp]  (cyrosol)

9. malonyl-ACP:[acyl-carrier-protein] transferase, EC 2.3.1.0
   ACP + Malonyl-CoA <-> CoA + Malonyl-acyl-carrierprotein-  (cyrosol)

10. hexanoyl-[acyl-carrier protein]:malonyl-[acyl-carrier-protein], EC 2.3.1.179
   H+ + Malonyl-acyl-carrierprotein- + Hexanoyl-ACP -> CO2 + ACP + 3-oxooctanoyl-acp  (cyrosol)

11. acetyl-CoA:[acyl-carrier-protein] S-acetyltransferase, EC 2.3.1.179
   Acetyl-CoA + ACP <-> CoA + Acetyl-ACP  (cyrosol)

12. Acyl-[acyl-carrier-protein]:malonyl-[acyl-carrier-protein], EC 2.3.1.179
   H+ + Malonyl-acyl-carrierprotein- + Acetyl-ACP -> CO2 + ACP + Acetoacetyl-ACP  (cyrosol)

13. dodecanoyl-[acyl-carrier-protein]:malonyl-[acyl-carrier-protein], EC 2.3.1.179
   H+ + Malonyl-acyl-carrierprotein- + Dodecanoyl-ACP -> CO2 + ACP + 3-oxotetradecanoyl-acp  (cyrosol)

14. Decanoyl-[acyl-carrier protein]:malonyl-[acyl-carrier-protein], EC 2.3.1.179
   H+ + Malonyl-acyl-carrierprotein- + Decanoyl-ACP -> CO2 + ACP + 3-oxododecanoyl-acp  (cyrosol)

15. Tetradecanoyl-[acyl-carrier protein]:malonyl-[acyl-carrier-protein], EC 2.3.1.179
   H+ + Malonyl-acyl-carrierprotein- + Myristoyl-ACP -> CO2 + ACP + 3-oxohexadecanoyl-acp  (cyrosol)

16. Octanoyl-[acyl-carrier protein]:malonyl-[acyl-carrier-protein], EC 2.3.1.179
   H+ + Malonyl-acyl-carrierprotein- + Octanoyl-ACP -> CO2 + ACP + 3-oxodecanoyl-acp  (cyrosol)

Subsystem: Fatty acid biosynthesis